# Metabolic pathways - Citrobacter werkmanii (part 5 of 9)
KEGG pathway cwe01100
Organism: Citrobacter werkmanii (Prokaryotes > Bacteria > Enterobacteria > Citrobacter)
The steps and any description are KEGG's general ones. This genome's genes are matched to them by orthology.

Phosphatidylethanolamine (PE) biosynthesis, PA => PS => PE (module M00093, complete in this genome):
1) Phosphatidate <=> CDP-diacylglycerol. CTP + Phosphatidate <=> Diphosphate + CDP-diacylglycerol (R01799, EC 2.7.7.41). Catalysed by phosphatidate cytidylyltransferase: CO701_09740, CO701_17555.
2) CDP-diacylglycerol <=> Phosphatidylserine. CDP-diacylglycerol + L-Serine <=> CMP + Phosphatidylserine (R01800, EC 2.7.8.8). Catalysed by CDP-diacylglycerol---serine O-phosphatidyltransferase: pssA (CO701_04915).
3) Phosphatidylserine <=> Phosphatidylethanolamine. Phosphatidylserine <=> Phosphatidylethanolamine + CO2 (R02055, EC 4.1.1.65). Catalysed by phosphatidylserine decarboxylase: psd (CO701_19680).

Arginine biosynthesis, ornithine => arginine (module M00844, complete in this genome):
1) Carbamoyl phosphate + L-Ornithine <=> L-Citrulline. Carbamoyl phosphate + L-Ornithine <=> Orthophosphate + L-Citrulline (R01398, EC 2.1.3.3). Catalysed by ornithine carbamoyltransferase: argF (CO701_19080), argF (CO701_19100).
2) L-Citrulline + L-Aspartate <=> N-(L-Arginino)succinate. ATP + L-Citrulline + L-Aspartate <=> AMP + Diphosphate + N-(L-Arginino)succinate (R01954, EC 6.3.4.5). Catalysed by argininosuccinate synthase: CO701_00660.
3) N-(L-Arginino)succinate <=> L-Arginine + Fumarate. N-(L-Arginino)succinate <=> Fumarate + L-Arginine (R01086, EC 4.3.2.1). Catalysed by argininosuccinate lyase: CO701_20905.

Sulfoquinovose degradation, sulfoglycolytic Embden-Meyerhof pathway, beta-sulfoquinovose => (S)-DHPS (module M01049, complete in this genome):
1) 6-Sulfo-beta-D-quinovose <=> 6-Deoxy-6-sulfo-D-fructose (R10765, EC 5.3.1.31). Catalysed by sulfoquinovose isomerase: CO701_21345.
2) 6-Deoxy-6-sulfo-D-fructose <=> 6-Deoxy-6-sulfo-D-fructose 1-phosphate. ATP + 6-Deoxy-6-sulfo-D-fructose <=> ADP + 6-Deoxy-6-sulfo-D-fructose 1-phosphate (R10970, EC 2.7.1.184). Catalysed by sulfofructose kinase: CO701_21330.
3) 6-Deoxy-6-sulfo-D-fructose 1-phosphate <=> (2S)-3-Sulfolactaldehyde. 6-Deoxy-6-sulfo-D-fructose 1-phosphate <=> Glycerone phosphate + (2S)-3-Sulfolactaldehyde (R10760, EC 4.1.2.57). Catalysed by sulfofructosephosphate aldolase: CO701_21340.
4) (2S)-3-Sulfolactaldehyde <=> (2S)-2,3-Dihydroxypropane-1-sulfonate. (2S)-2,3-Dihydroxypropane-1-sulfonate + NAD+ <=> (2S)-3-Sulfolactaldehyde + NADH + H+ (R10719, EC 1.1.1.373). Catalysed by 4-hydroxybutyrate dehydrogenase / sulfolactaldehyde 3-reductase: CO701_21335.

GDP-Man biosynthesis, Fru-6P => GDP-Man (module M01000, complete in this genome):
1) D-Fructose 6-phosphate <=> D-Mannose 6-phosphate. D-Mannose 6-phosphate <=> D-Fructose 6-phosphate (R00772, EC 5.3.1.8). Catalysed by mannose-6-phosphate isomerase: CO701_10855.
2) D-Mannose 6-phosphate <=> D-Mannose 1-phosphate (R01818, EC 5.4.2.8). Catalysed by phosphomannomutase: CO701_07725.
3) D-Mannose 1-phosphate <=> GDP-mannose. GTP + D-Mannose 1-phosphate <=> Diphosphate + GDP-mannose (R00885, EC 2.7.7.13). Catalysed by mannose-1-phosphate guanylyltransferase: CO701_07720.

Cysteine biosynthesis, serine => cysteine (module M00021, complete in this genome):
1) L-Serine <=> O-Acetyl-L-serine. L-Serine + Acetyl-CoA <=> O-Acetyl-L-serine + CoA (R00586, EC 2.3.1.30). Catalysed by serine O-acetyltransferase: CO701_22765.
2) O-Acetyl-L-serine + Hydrogen sulfide <=> L-Cysteine. O-Acetyl-L-serine + Hydrogen sulfide <=> L-Cysteine + Acetate (R00897, EC 2.5.1.47). Catalysed by cysteine synthase: cysK (CO701_05770), CO701_16495.

C10-C20 isoprenoid biosynthesis, bacteria (module M00364, complete in this genome):
1) Dimethylallyl diphosphate + Isopentenyl diphosphate <=> Geranyl diphosphate. Dimethylallyl diphosphate + Isopentenyl diphosphate <=> Diphosphate + Geranyl diphosphate (R01658, EC 2.5.1.1). Catalysed by farnesyl diphosphate synthase: CO701_16645.
2) Geranyl diphosphate + Isopentenyl diphosphate <=> trans,trans-Farnesyl diphosphate. Geranyl diphosphate + Isopentenyl diphosphate <=> Diphosphate + trans,trans-Farnesyl diphosphate (R02003, EC 2.5.1.10). Catalysed by farnesyl diphosphate synthase: CO701_16645.
3) trans,trans-Farnesyl diphosphate + Isopentenyl diphosphate <=> Geranylgeranyl diphosphate. Reaction R02061. No gene is listed for this step.

Glutathione biosynthesis, glutamate => glutathione (module M00118, complete in this genome):
1) L-Glutamate <=> gamma-L-Glutamyl-L-cysteine. ATP + L-Glutamate + L-Cysteine <=> ADP + Orthophosphate + gamma-L-Glutamyl-L-cysteine (R00894, EC 6.3.2.2). Catalysed by glutamate---cysteine ligase: gshA (CO701_04025); glutamate---cysteine ligase / carboxylate-amine ligase: CO701_15875.
2) gamma-L-Glutamyl-L-cysteine <=> Glutathione. ATP + gamma-L-Glutamyl-L-cysteine + Glycine <=> ADP + Orthophosphate + Glutathione (R00497, EC 6.3.2.3). Catalysed by glutathione synthase: CO701_02445.

Phosphate acetyltransferase-acetate kinase pathway, acetyl-CoA => acetate (module M00579, complete in this genome):
1) Acetyl-CoA <=> Acetyl phosphate. Acetyl-CoA + Orthophosphate <=> CoA + Acetyl phosphate (R00230, EC 2.3.1.8). Catalysed by phosphotransacetylase: pta (CO701_05610); phosphate acetyltransferase: CO701_06430.
2) Acetyl phosphate <=> Acetate. ATP + Acetate <=> ADP + Acetyl phosphate (R00315, EC 2.7.2.1). Catalysed by acetate kinase: CO701_06435.

Glycogen degradation, glycogen => glucose-6P (module M00855, complete in this genome):
1) Starch <=> D-Glucose 1-phosphate. Starch + Orthophosphate <=> Amylose + D-Glucose 1-phosphate (R02111, EC 2.4.1.1). Catalysed by glycogen phosphorylase: CO701_14590, CO701_23640, CO701_23670; 4-alpha-glucanotransferase: CO701_23675; glycogen debranching enzyme: CO701_23625.
2) D-Glucose 1-phosphate <=> D-Glucose 6-phosphate (R08639, EC 5.4.2.2). Catalysed by phosphoglucomutase: CO701_15375.

Proline degradation, proline => glutamate (module M00970, complete in this genome):
1) L-Proline <=> (S)-1-Pyrroline-5-carboxylate. L-Proline + Quinone <=> (S)-1-Pyrroline-5-carboxylate + Hydroquinone (R01253, EC 1.5.5.2). Catalysed by RHH-type transcriptional regulator, proline utilization regulon repressor / proline dehydrogenase / delta 1-pyrroline-5-carboxylate dehydrogenase: putA (CO701_13735).
2) (S)-1-Pyrroline-5-carboxylate <=> L-Glutamate 5-semialdehyde. L-Glutamate 5-semialdehyde <=> (S)-1-Pyrroline-5-carboxylate + H2O (R03314). Non-enzymatic.
3) L-Glutamate 5-semialdehyde <=> L-Glutamate. L-Glutamate 5-semialdehyde + NADP+ + H2O <=> L-Glutamate + NADPH + H+ (R13148, EC 1.2.1.88). Catalysed by RHH-type transcriptional regulator, proline utilization regulon repressor / proline dehydrogenase / delta 1-pyrroline-5-carboxylate dehydrogenase: putA.

GDP-L-Fuc biosynthesis, GDP-Man => GDP-L-Fuc (module M01016, complete in this genome):
1) GDP-mannose <=> GDP-4-dehydro-6-deoxy-D-mannose. GDP-mannose <=> GDP-4-dehydro-6-deoxy-D-mannose + H2O (R00888, EC 4.2.1.47). Catalysed by GDPmannose 4,6-dehydratase: gmd (CO701_07700).
2) GDP-4-dehydro-6-deoxy-D-mannose <=> GDP-L-fucose. GDP-L-fucose + NADP+ <=> GDP-4-dehydro-6-deoxy-D-mannose + NADPH + H+ (R05692, EC 1.1.1.271). Catalysed by GDP-L-fucose synthase: CO701_07705.

UDP-ManNAcA biosynthesis, UDP-GlcNAc => UDP-ManNAcA (module M01014, complete in this genome):
1) UDP-N-acetyl-alpha-D-glucosamine <=> UDP-N-acetyl-D-mannosamine (R00420, EC 5.1.3.14). Catalysed by UDP-N-acetylglucosamine 2-epimerase (non-hydrolysing): CO701_21810.
2) UDP-N-acetyl-D-mannosamine <=> UDP-N-acetyl-D-mannosaminouronate. UDP-N-acetyl-D-mannosamine + 2 NAD+ + H2O <=> UDP-N-acetyl-D-mannosaminouronate + 2 NADH + 2 H+ (R03317, EC 1.1.1.336). Catalysed by UDP-N-acetyl-D-mannosaminuronic acid dehydrogenase: CO701_21805.

Cobalamin biosynthesis, anaerobic, uroporphyrinogen III => sirohydrochlorin => cobyrinate a,c-diamide (module M00924, partly present):
1) Uroporphyrinogen III <=> Precorrin 2. Reaction R03194 (cobA, CO701_21730), as in step 6 of module M00846.
2) Precorrin 2 <=> Sirohydrochlorin. Reaction R03947 (cobA), as in step 7 of module M00846.
3) Sirohydrochlorin <=> Cobalt-sirohydrochlorin. Sirohydrochlorin + Cobalt ion <=> Cobalt-sirohydrochlorin + 2 H+ (R05807, EC 4.99.1.3). Catalysed by sirohydrochlorin cobaltochelatase: CO701_08105.
4) Cobalt-sirohydrochlorin <=> Cobalt-factor III. Cobalt-sirohydrochlorin + S-Adenosyl-L-methionine <=> Cobalt-factor III + S-Adenosyl-L-homocysteine (R05808, EC 2.1.1.151). Catalysed by precorrin-2/cobalt-factor-2 C20-methyltransferase: CO701_08110.
5) Cobalt-factor III <=> Cobalt-precorrin 4. S-Adenosyl-L-methionine + Cobalt-factor III + Reduced acceptor <=> S-Adenosyl-L-homocysteine + Cobalt-precorrin 4 + Acceptor (R11580, EC 2.1.1.272). Catalysed by precorrin-3B C17-methyltransferase / cobalt-factor III methyltransferase: cobJ (CO701_08095).
6) Cobalt-precorrin 4 <=> Cobalt-precorrin 5A. Cobalt-precorrin 4 + S-Adenosyl-L-methionine <=> Cobalt-precorrin 5A + S-Adenosyl-L-homocysteine (R05810, EC 2.1.1.271). Catalysed by precorrin-4/cobalt-precorrin-4 C11-methyltransferase: cbiF (CO701_08085).
7) Cobalt-precorrin 5A <=> Cobalt-precorrin 5B. Cobalt-precorrin 5A + H2O <=> Cobalt-precorrin 5B + Acetaldehyde (R07772, EC 3.7.1.12). Catalysed by cobalt-precorrin 5A hydrolase: CO701_08090.
8) Cobalt-precorrin 5B <=> Cobalt-precorrin 6. Cobalt-precorrin 5B + S-Adenosyl-L-methionine <=> Cobalt-precorrin 6 + S-Adenosyl-L-homocysteine (R07773, EC 2.1.1.195). Catalysed by cobalt-precorrin-5B (C1)-methyltransferase: cbiD (CO701_08070).
9) Cobalt-precorrin 6 <=> Cobalt-dihydro-precorrin 6. Cobalt-precorrin 6 + NADH + H+ <=> Cobalt-dihydro-precorrin 6 + NAD+ (R05812, EC 1.3.1.106). Catalysed by precorrin-6A/cobalt-precorrin-6A reductase: CO701_08100.
10) Cobalt-dihydro-precorrin 6 <=> Cobalt-precorrin 7. Cobalt-dihydro-precorrin 6 + S-Adenosyl-L-methionine <=> Cobalt-precorrin 7 + S-Adenosyl-L-homocysteine + CO2 (R07774, EC 2.1.1.196). Catalysed by cobalt-precorrin-6B (C15)-methyltransferase: CO701_08080.
11) Cobalt-precorrin 7 <=> Cobalt-precorrin 8. Cobalt-precorrin 7 + S-Adenosyl-L-methionine <=> Cobalt-precorrin 8 + S-Adenosyl-L-homocysteine (R07775, EC 2.1.1.289). Catalysed by cobalt-precorrin-7 (C5)-methyltransferase: CO701_08075.
12) Cobalt-precorrin 8 <=> Cobyrinate (R05814, EC 5.4.99.60). Catalysed by precorrin-8X/cobalt-precorrin-8 methylmutase: CO701_08065.
13) Cobyrinate <=> Cob(II)yrinate a,c diamide. Cobyrinate + 2 L-Glutamine + 2 ATP + 2 H2O <=> Cob(II)yrinate a,c diamide + 2 L-Glutamate + 2 ADP + 2 Orthophosphate (R05815, EC 6.3.5.11). Catalysed by cobyrinic acid a,c-diamide synthase: CO701_08055.

Reductive pentose phosphate cycle (Calvin cycle) (module M00165, partly present):
1) CO2 + D-Ribulose 1,5-bisphosphate <=> 3-Phospho-D-glycerate. Reaction R00024. No gene is listed for this step.
2) 3-Phospho-D-glycerate <=> 3-Phospho-D-glyceroyl phosphate. Reaction R01512 (pgk), as in step 7 of module M00001.
3) 3-Phospho-D-glyceroyl phosphate <=> D-Glyceraldehyde 3-phosphate. Reaction R01061 (CO701_11930), as in step 6 of module M00001.
4) D-Glyceraldehyde 3-phosphate <=> Glycerone phosphate. Reaction R01015 (CO701_21105), as in step 5 of module M00001.
5) D-Glyceraldehyde 3-phosphate + Glycerone phosphate <=> D-Fructose 1,6-bisphosphate. Reaction R01068 (CO701_02575, CO701_20175, CO701_22520, CO701_22525, CO701_07380), as in step 4 of module M00001.
6) D-Fructose 1,6-bisphosphate <=> D-Fructose 6-phosphate. Reaction R00762 (glpX, CO701_19275), as in step 8 of module M00003.
7) D-Fructose 6-phosphate + D-Glyceraldehyde 3-phosphate <=> D-Erythrose 4-phosphate + D-Xylulose 5-phosphate. Reaction R01067 (tkt), as in step 8 of module M00004.
8) D-Erythrose 4-phosphate + Glycerone phosphate <=> Sedoheptulose 1,7-bisphosphate. Sedoheptulose 1,7-bisphosphate <=> Glycerone phosphate + D-Erythrose 4-phosphate (R01829, EC 4.1.2.13). Catalysed by fructose-bisphosphate aldolase, class II: CO701_02575, CO701_20175, CO701_22520, CO701_22525; fructose-bisphosphate aldolase, class I: CO701_07380.
9) From the product of step 7: D-Erythrose 4-phosphate + D-Fructose 6-phosphate <=> Sedoheptulose 7-phosphate + D-Glyceraldehyde 3-phosphate. Reaction R08575 (tal), as in step 7 of module M00004.
10) From the product of step 8: Sedoheptulose 1,7-bisphosphate <=> Sedoheptulose 7-phosphate. Reaction R01845. No gene is listed for this step.
11) Sedoheptulose 7-phosphate + D-Glyceraldehyde 3-phosphate <=> D-Ribose 5-phosphate + D-Xylulose 5-phosphate. Reaction R01641 (tkt), as in step 6 of module M00004.
12) D-Ribose 5-phosphate <=> D-Ribulose 5-phosphate. Reaction R01056 (CO701_02630), as in step 5 of module M00004.
13) From the product of step 11: D-Xylulose 5-phosphate <=> D-Ribulose 5-phosphate. Reaction R01529 (CO701_23840), as in step 4 of module M00004.
14) D-Ribulose 5-phosphate <=> D-Ribulose 1,5-bisphosphate. ATP + D-Ribulose 5-phosphate <=> ADP + D-Ribulose 1,5-bisphosphate (R01523, EC 2.7.1.19). Catalysed by phosphoribulokinase: CO701_23935.

Reductive citrate cycle (Arnon-Buchanan cycle) (module M00173, partly present):
1) Acetyl-CoA <=> Pyruvate. Reaction R01196 (nifJ), as in the alternative to steps 1-3 of module M00307. Alternatively: Reaction R10866 (nifJ), as in the alternative to steps 1-3 of module M00307.
2) Pyruvate <=> Phosphoenolpyruvate. ATP + Pyruvate + H2O <=> AMP + Phosphoenolpyruvate + Orthophosphate (R00199, EC 2.7.9.2). Catalysed by pyruvate, water dikinase: CO701_11510.
3) Phosphoenolpyruvate <=> Oxaloacetate. Orthophosphate + Oxaloacetate <=> H2O + Phosphoenolpyruvate + CO2 (R00345, EC 4.1.1.31). Catalysed by phosphoenolpyruvate carboxylase: CO701_20925.
4) Oxaloacetate <=> (S)-Malate. Reaction R00342 (CO701_00330), as in step 10 of module M00009.
5) (S)-Malate <=> Fumarate. Reaction R01082 (CO701_11315, CO701_10850, CO701_15190, CO701_19960, fumC, CO701_02530), as in step 9 of module M00009.
6) Fumarate <=> Succinate. Reaction R02164 (CO701_15240, sdhB, sdhC, sdhD, CO701_19700, CO701_19705, CO701_19710, CO701_19715), as in step 8 of module M00009.
7) Succinate <=> Succinyl-CoA. Reaction R00405 (CO701_15215, CO701_15220), as in step 7 of module M00009.
8) Succinyl-CoA <=> 2-Oxoglutarate. Reaction R01197. No gene is listed for this step.
9) 2-Oxoglutarate <=> Isocitrate. Reaction R00267 (CO701_12485), as in step 3 of module M00009.
10) Isocitrate <=> cis-Aconitate. Reaction R01900 (acnA, acnB), as in step 2 of module M00009.
11) cis-Aconitate <=> Citrate. Reaction R01325 (acnA, acnB), as in step 2 of module M00009.
12) Citrate <=> (3S)-Citryl-CoA. Reaction R01322. No gene is listed for this step.
13) (3S)-Citryl-CoA <=> Oxaloacetate + Acetyl-CoA. Reaction R00354. No gene is listed for this step.

Methylaspartate cycle (module M00740, partly present):
1) Oxaloacetate + Acetyl-CoA <=> Citrate. Reaction R00351 (gltA, CO701_17070), as in step 1 of module M00009.
2) Citrate <=> cis-Aconitate. Reaction R01325 (acnA, acnB), as in step 2 of module M00009.
3) cis-Aconitate <=> Isocitrate. Reaction R01900 (acnA, acnB), as in step 2 of module M00009.
4) Isocitrate <=> Oxalosuccinate. Reaction R01899 (CO701_12485), as in step 3 of module M00009.
5) Oxalosuccinate <=> 2-Oxoglutarate. Reaction R00268 (CO701_12485), as in step 3 of module M00009.
6) 2-Oxoglutarate <=> L-Glutamate. L-Glutamate + NADP+ + H2O <=> 2-Oxoglutarate + Ammonia + NADPH + H+ (R00248, EC 1.4.1.13, 1.4.1.3, 1.4.1.4). Catalysed by glutamate dehydrogenase (NAD(P)+): CO701_08560; glutamate dehydrogenase (NADP+): CO701_11830; glutamate synthase (NADPH) large chain: CO701_00435; glutamate synthase (NADPH) small chain: CO701_00430.
7) L-Glutamate <=> L-threo-3-Methylaspartate. L-threo-3-Methylaspartate <=> L-Glutamate (R00262, EC 5.4.99.1). Catalysed by methylaspartate mutase sigma subunit: CO701_15150; methylaspartate mutase epsilon subunit: CO701_15160.
8) L-threo-3-Methylaspartate <=> Mesaconate. L-threo-3-Methylaspartate <=> Mesaconate + Ammonia (R03696, EC 4.3.1.2). Catalysed by methylaspartate ammonia-lyase: CO701_15165.
9) Mesaconate <=> 2-Methylfumaryl-CoA. Reaction R10904. No gene is listed for this step.
10) 2-Methylfumaryl-CoA <=> L-erythro-3-Methylmalyl-CoA. Reaction R05076. No gene is listed for this step.
11) L-erythro-3-Methylmalyl-CoA <=> Glyoxylate. Reaction R00934. No gene is listed for this step.
12) Glyoxylate + Acetyl-CoA <=> L-Malyl-CoA. Reaction R00473. No gene is listed for this step.
13) L-Malyl-CoA <=> (S)-Malate. Reaction R10612. No gene is listed for this step.
14) (S)-Malate <=> Oxaloacetate. Reaction R00342 (CO701_00330), as in step 10 of module M00009.

Cobalamin biosynthesis, aerobic, uroporphyrinogen III => precorrin 2 => cobyrinate a,c-diamide (module M00925, partly present):
1) Uroporphyrinogen III <=> Precorrin 2. Reaction R03194 (cobA, CO701_21730), as in step 6 of module M00846.
2) Precorrin 2 <=> Precorrin 3A. S-Adenosyl-L-methionine + Precorrin 2 <=> S-Adenosyl-L-homocysteine + Precorrin 3A + H+ (R03948, EC 2.1.1.130). Catalysed by precorrin-2/cobalt-factor-2 C20-methyltransferase: CO701_08110.
3) Precorrin 3A <=> Precorrin 3B. Reaction R05217. No gene is listed for this step.
4) Precorrin 3B <=> Precorrin 4. S-Adenosyl-L-methionine + Precorrin 3B <=> S-Adenosyl-L-homocysteine + Precorrin 4 (R05180, EC 2.1.1.131). Catalysed by precorrin-3B C17-methyltransferase / cobalt-factor III methyltransferase: cobJ.
5) Precorrin 4 <=> Precorrin 5. S-Adenosyl-L-methionine + Precorrin 4 <=> S-Adenosyl-L-homocysteine + Precorrin 5 (R05181, EC 2.1.1.133). Catalysed by precorrin-4/cobalt-precorrin-4 C11-methyltransferase: cbiF.
6) Precorrin 5 <=> Precorrin 6X. Reaction R05219. No gene is listed for this step.
7) Precorrin 6X <=> Precorrin 6Y. Precorrin 6Y + NADP+ <=> Precorrin 6X + NADPH + H+ (R05150, EC 1.3.1.54). Catalysed by precorrin-6A/cobalt-precorrin-6A reductase: CO701_08100.
8) Precorrin 6Y <=> Precorrin 8X. Reaction R05149. No gene is listed for this step.
9) Precorrin 8X <=> Hydrogenobyrinate (R05177, EC 5.4.99.61). Catalysed by precorrin-8X/cobalt-precorrin-8 methylmutase: CO701_08065.
10) Hydrogenobyrinate <=> Hydrogenobyrinate a,c diamide. Hydrogenobyrinate + 2 L-Glutamine + 2 ATP + 2 H2O <=> Hydrogenobyrinate a,c diamide + 2 Orthophosphate + 2 L-Glutamate + 2 ADP (R05224, EC 6.3.5.9). Catalysed by cobyrinic acid a,c-diamide synthase: CO701_08055.
11) Hydrogenobyrinate a,c diamide <=> Cob(II)yrinate a,c diamide. Reaction R05227. No gene is listed for this step.

Adenine ribonucleotide degradation, AMP => Urate (module M00958, partly present):
1) AMP <=> IMP. Reaction R00181. No gene is listed for this step.
2) IMP <=> Inosine. IMP + H2O <=> Inosine + Orthophosphate (R01126, EC 3.1.3.5, 3.1.3.-). Catalysed by 5'-nucleotidase: CO701_15450; 5'/3'-nucleotidase: CO701_03605; 5'-nucleotidase / UDP-sugar diphosphatase: ushA (CO701_16290); GMP/IMP 5'-nucleotidase: CO701_23770.
3) From the substrate of step 1: AMP <=> Adenosine. AMP + H2O <=> Adenosine + Orthophosphate (R00183, EC 3.1.3.5). Catalysed by 5'-nucleotidase: CO701_15450; 5'/3'-nucleotidase: CO701_03605; 5'-nucleotidase / UDP-sugar diphosphatase: ushA.
4) Adenosine <=> Inosine. Adenosine + H2O <=> Inosine + Ammonia (R01560, EC 3.5.4.4). Catalysed by adenosine deaminase: CO701_10880; purine-nucleoside/S-methyl-5'-thioadenosine phosphorylase / adenosine deaminase: CO701_04870.
5) Inosine <=> Hypoxanthine. Inosine + Orthophosphate <=> Hypoxanthine + alpha-D-Ribose 1-phosphate (R01863, EC 2.4.2.1). Catalysed by purine-nucleoside phosphorylase: CO701_05805; purine-nucleoside phosphorylase: deoD (CO701_18505); purine-nucleoside/S-methyl-5'-thioadenosine phosphorylase / adenosine deaminase: CO701_04870; purine/pyrimidine-nucleoside phosphorylase: CO701_16785.
6) Hypoxanthine <=> Xanthine. Reaction R01768 or R01769. No gene is listed for this step.
7) Xanthine <=> Urate. Reaction R02103 or R02107. No gene is listed for this step.

GABA (gamma-Aminobutyrate) shunt (module M00027, partly present):
1) L-Glutamate <=> 4-Aminobutanoate. Reaction R00261. No gene is listed for this step.
2) 4-Aminobutanoate <=> Succinate semialdehyde. 4-Aminobutanoate + 2-Oxoglutarate <=> Succinate semialdehyde + L-Glutamate (R01648, EC 2.6.1.19). Catalysed by 4-aminobutyrate aminotransferase: CO701_11210; 4-aminobutyrate aminotransferase / (S)-3-amino-2-methylpropionate transaminase / 5-aminovalerate transaminase: CO701_04170.
3) Succinate semialdehyde <=> Succinate. Succinate semialdehyde + NAD+ + H2O <=> Succinate + NADH + H+ (R00713, EC 1.2.1.16, 1.2.1.24). Catalysed by succinate-semialdehyde dehydrogenase / glutarate-semialdehyde dehydrogenase: CO701_04175; succinate-semialdehyde dehydrogenase: CO701_10585. Alternatively: Succinate semialdehyde + NADP+ + H2O <=> Succinate + NADPH + H+ (R00714, EC 1.2.1.16, 1.2.1.79). Catalysed by succinate-semialdehyde dehydrogenase / glutarate-semialdehyde dehydrogenase: CO701_04175; succinate-semialdehyde dehydrogenase: CO701_10585.

C1-unit interconversion, prokaryotes (module M00140, partly present):
1) Tetrahydrofolate <=> 5,10-Methylenetetrahydrofolate. 5,10-Methylenetetrahydrofolate + Glycine + H2O <=> Tetrahydrofolate + L-Serine (R00945, EC 2.1.2.1). Catalysed by glycine hydroxymethyltransferase: CO701_05115.
2) 5,10-Methylenetetrahydrofolate <=> 5,10-Methenyltetrahydrofolate. 5,10-Methylenetetrahydrofolate + NADP+ <=> 5,10-Methenyltetrahydrofolate + NADPH (R01220, EC 1.5.1.5). Catalysed by methylenetetrahydrofolate dehydrogenase (NADP+) / methenyltetrahydrofolate cyclohydrolase: CO701_16135.
3) 5,10-Methenyltetrahydrofolate <=> 10-Formyltetrahydrofolate. 5,10-Methenyltetrahydrofolate + H2O <=> 10-Formyltetrahydrofolate + H+ (R01655, EC 3.5.4.9). Catalysed by methylenetetrahydrofolate dehydrogenase (NADP+) / methenyltetrahydrofolate cyclohydrolase: CO701_16135.
4) 10-Formyltetrahydrofolate <=> Tetrahydrofolate. Reaction R00943. No gene is listed for this step.

Isoleucine biosynthesis, pyruvate => 2-oxobutanoate (module M00535, partly present):
1) Pyruvate <=> (R)-2-Methylmalate. Reaction R07399. No gene is listed for this step.
2) (R)-2-Methylmalate <=> 2-Methylmaleate. (R)-2-Methylmalate <=> 2-Methylmaleate + H2O (R03896, EC 4.2.1.35). Catalysed by 3-isopropylmalate/(R)-2-methylmalate dehydratase large subunit: leuC; 3-isopropylmalate/(R)-2-methylmalate dehydratase small subunit: leuD.
3) 2-Methylmaleate <=> D-erythro-3-Methylmalate. 2-Methylmaleate + H2O <=> D-erythro-3-Methylmalate (R03898, EC 4.2.1.35). Catalysed by 3-isopropylmalate/(R)-2-methylmalate dehydratase large subunit: leuC; 3-isopropylmalate/(R)-2-methylmalate dehydratase small subunit: leuD.
4) D-erythro-3-Methylmalate <=> 2-Oxobutanoate. 2-Oxobutanoate + CO2 + NADH + H+ <=> D-erythro-3-Methylmalate + NAD+ (R00994, EC 1.1.1.85). Catalysed by 3-isopropylmalate dehydrogenase: leuB.

Cysteine biosynthesis, methionine => cysteine (module M00609, partly present):
1) L-Methionine <=> S-Adenosyl-L-methionine. Orthophosphate + Diphosphate + S-Adenosyl-L-methionine <=> ATP + L-Methionine + H2O (R00177, EC 2.5.1.6). Catalysed by S-adenosylmethionine synthetase: metK (CO701_02475).
2) S-Adenosyl-L-methionine <=> S-Adenosyl-L-homocysteine. Reaction R10404. No gene is listed for this step.
3) S-Adenosyl-L-homocysteine <=> S-Ribosyl-L-homocysteine. S-Adenosyl-L-homocysteine + H2O <=> S-Ribosyl-L-homocysteine + Adenine (R00194, EC 3.2.2.9). Catalysed by adenosylhomocysteine nucleosidase: CO701_17630.
4) S-Ribosyl-L-homocysteine <=> L-Homocysteine. S-Ribosyl-L-homocysteine <=> (S)-4,5-Dihydroxypentane-2,3-dione + L-Homocysteine (R01291, EC 4.4.1.21). Catalysed by S-ribosylhomocysteine lyase: CO701_04030.
5) L-Homocysteine <=> L-Cystathionine. Reaction R10305. No gene is listed for this step.
6) L-Cystathionine <=> L-Cysteine. Reaction R01001. No gene is listed for this step.

Polyamine biosynthesis, arginine => agmatine => putrescine => spermidine (module M00133, partly present):
1) L-Arginine <=> Agmatine. L-Arginine <=> Agmatine + CO2 (R00566, EC 4.1.1.19). Catalysed by arginine decarboxylase: CO701_19970; arginine decarboxylase: CO701_02490.
2) Agmatine <=> Putrescine. Agmatine + H2O <=> Putrescine + Urea (R01157, EC 3.5.3.11). Catalysed by agmatinase: speB (CO701_02495).
3) New starting compound: S-Adenosyl-L-methionine <=> S-Adenosylmethioninamine. Reaction R00178. No gene is listed for this step.
4) S-Adenosylmethioninamine + Putrescine <=> Spermidine. Reaction R01920. No gene is listed for this step.

Guanine ribonucleotide degradation, GMP => Urate (module M00959, partly present):
1) GMP <=> Guanosine. GMP + H2O <=> Guanosine + Orthophosphate (R01227, EC 3.1.3.5, 3.1.3.-). Catalysed by 5'-nucleotidase: CO701_15450; 5'/3'-nucleotidase: CO701_03605; 5'-nucleotidase / UDP-sugar diphosphatase: ushA; GMP/IMP 5'-nucleotidase: CO701_23770.
2) Guanosine <=> Guanine. Guanosine + Orthophosphate <=> Guanine + alpha-D-Ribose 1-phosphate (R02147, EC 2.4.2.1). Catalysed by purine-nucleoside phosphorylase: CO701_05805; purine-nucleoside phosphorylase: deoD; purine-nucleoside/S-methyl-5'-thioadenosine phosphorylase / adenosine deaminase: CO701_04870; purine/pyrimidine-nucleoside phosphorylase: CO701_16785.
3) Guanine <=> Xanthine. Reaction R01676. No gene is listed for this step.
4) Xanthine <=> Urate. Reaction R02103 or R02107. No gene is listed for this step.

GDP-DDmanHep biosynthesis, sedoheptulose-7P => GDP-DDmanHep (module M01028, partly present):
1) Sedoheptulose 7-phosphate <=> D-glycero-alpha-D-manno-Heptose 7-phosphate (R09769, EC 5.3.1.28). Catalysed by D-sedoheptulose 7-phosphate isomerase: gmhA.
2) D-glycero-alpha-D-manno-Heptose 7-phosphate <=> D-glycero-alpha-D-manno-Heptose 1,7-bisphosphate. Reaction R09770. No gene is listed for this step.
3) D-glycero-alpha-D-manno-Heptose 1,7-bisphosphate <=> D-glycero-alpha-D-manno-Heptose 1-phosphate. D-glycero-alpha-D-manno-Heptose 1,7-bisphosphate + H2O <=> D-glycero-alpha-D-manno-Heptose 1-phosphate + Orthophosphate (R09771, EC 3.1.3.83). Catalysed by D-glycero-D-manno-heptose 1,7-bisphosphate phosphatase: CO701_17430.
4) D-glycero-alpha-D-manno-Heptose 1-phosphate <=> GDP-D-glycero-alpha-D-manno-heptose. Reaction R09772. No gene is listed for this step.

Further reactions:
  3-Oxopropanoate <=> 3-Hydroxypropanoate. 3-Hydroxypropanoate + NADP+ <=> 3-Oxopropanoate + NADPH + H+ (R09289, EC 1.1.1.-). Catalysed by 3-hydroxy acid dehydrogenase / malonic semialdehyde reductase: CO701_10645.
  3-Hydroxypropionyl-CoA <=> Propenoyl-CoA. 3-Hydroxypropionyl-CoA <=> Propenoyl-CoA + H2O (R03045, EC 4.2.1.17). Catalysed by 3-hydroxyacyl-CoA dehydrogenase / enoyl-CoA hydratase / 3-hydroxybutyryl-CoA epimerase: fadJ; 3-hydroxyacyl-CoA dehydrogenase / enoyl-CoA hydratase / 3-hydroxybutyryl-CoA epimerase / enoyl-CoA isomerase: fadB.
  Propenoyl-CoA <=> Propanoyl-CoA. Propanoyl-CoA + NADP+ <=> Propenoyl-CoA + NADPH + H+ (R00919, EC 1.3.1.-). Catalysed by acrylyl-CoA reductase (NADPH): CO701_00245.
  (R)-Methylmalonyl-CoA <=> Succinyl-CoA (R00833, EC 5.4.99.2). Catalysed by methylmalonyl-CoA mutase: CO701_02615.
  2-Hydroxymuconate <=> gamma-Oxalocrotonate (R03966, EC 5.3.2.6). Catalysed by 4-oxalocrotonate tautomerase: CO701_10205.
  2-Hydroxy-5-methyl-cis,cis-muconate <=> 2-Oxo-5-methyl-cis-muconate (R05389, EC 5.3.2.6). Catalysed by 4-oxalocrotonate tautomerase: CO701_10205.
  Propanal <=> Propanoyl-CoA. Propanal + NAD+ + CoA <=> Propanoyl-CoA + NADH + H+ (R09097, EC 1.2.1.87). Catalysed by propionaldehyde dehydrogenase: CO701_07975.
  3-Oxo-OPC8-CoA <=> OPC6-CoA. OPC6-CoA + Acetyl-CoA <=> CoA + 3-Oxo-OPC8-CoA (R07891, EC 2.3.1.16). Catalysed by acetyl-CoA acyltransferase: fadI, fadA.
  3-Oxo-OPC6-CoA <=> OPC4-CoA. OPC4-CoA + Acetyl-CoA <=> CoA + 3-Oxo-OPC6-CoA (R07895, EC 2.3.1.16). Catalysed by acetyl-CoA acyltransferase: fadI, fadA.
  3-Oxo-OPC4-CoA <=> (+)-7-Isojasmonic acid CoA. (+)-7-Isojasmonic acid CoA + Acetyl-CoA <=> CoA + 3-Oxo-OPC4-CoA (R07899, EC 2.3.1.16). Catalysed by acetyl-CoA acyltransferase: fadI, fadA.
  5'-Methylthioadenosine <=> 5-Methylthio-D-ribose. 5'-Methylthioadenosine + H2O <=> Adenine + 5-Methylthio-D-ribose (R01401, EC 3.2.2.9). Catalysed by adenosylhomocysteine nucleosidase: CO701_17630.
  5'-Methylthioadenosine <=> S-Methyl-5-thio-D-ribose 1-phosphate. 5'-Methylthioadenosine + Orthophosphate <=> Adenine + S-Methyl-5-thio-D-ribose 1-phosphate (R01402, EC 2.4.2.28). Catalysed by purine-nucleoside/S-methyl-5'-thioadenosine phosphorylase / adenosine deaminase: CO701_04870.
  4-Methylthio-2-oxobutanoic acid <=> L-Methionine. 4-Methylthio-2-oxobutanoic acid + L-Glutamate <=> L-Methionine + 2-Oxoglutarate (R07396, EC 2.6.1.57). Catalysed by aromatic-amino-acid transaminase: CO701_20360.
  trans-Anhydromevalonate 5-phosphate <=> Isopentenyl phosphate. trans-Anhydromevalonate 5-phosphate <=> Isopentenyl phosphate + CO2 (R12895, EC 4.1.1.126). Catalysed by flavin prenyltransferase: CO701_03630, CO701_06360.
  L-Lysine <=> D-Lysine (R00460, EC 5.1.1.10). Catalysed by amino-acid racemase: CO701_03120; amino-acid racemase: CO701_09930.
  Delta1-Piperideine-2-carboxylate <=> L-Pipecolate. L-Pipecolate + NADP+ <=> Delta1-Piperideine-2-carboxylate + NADPH + H+ (R02203, EC 1.5.1.21). Catalysed by delta1-piperideine-2-carboxylate reductase: CO701_18830.
  2-Oxoadipate <=> (R)-2-Hydroxyglutarate. 2-Oxoadipate + Oxygen <=> (R)-2-Hydroxyglutarate + CO2 (R13011, EC 1.13.11.93). Catalysed by 2-oxoadipate dioxygenase/decarboxylase: CO701_09910.
  (R)-2-Hydroxyglutarate <=> 2-Oxoglutarate (R13036, EC 1.1.-.-). Catalysed by (R)-2-hydroxyglutarate dehydrogenase: CO701_11425.
  Hydroxypyruvate <=> D-Glycerate. D-Glycerate + NAD+ <=> Hydroxypyruvate + NADH + H+ (R01388, EC 1.1.1.81). Catalysed by glyoxylate/hydroxypyruvate/2-ketogluconate reductase: CO701_23030; glyoxylate/hydroxypyruvate reductase: CO701_13690.
  D-Glycerate <=> 2-Phospho-D-glycerate. D-Glycerate + ATP <=> 2-Phospho-D-glycerate + ADP (R08572, EC 2.7.1.165). Catalysed by glycerate 2-kinase: CO701_00850, CO701_03475.
  2-Phosphoglycolate <=> Glycolate. 2-Phosphoglycolate + H2O <=> Glycolate + Orthophosphate (R01334, EC 3.1.3.18). Catalysed by phosphoglycolate phosphatase: CO701_23845.
  Hydroxypyruvate <=> D-Glycerate. D-Glycerate + NADP+ <=> Hydroxypyruvate + NADPH + H+ (R01392, EC 1.1.1.79, 1.1.1.81). Catalysed by glyoxylate/hydroxypyruvate/2-ketogluconate reductase: CO701_23030; glyoxylate/hydroxypyruvate reductase: CO701_13690.
  Uridine <=> alpha-D-Ribose 1-phosphate. Uridine + Orthophosphate <=> Uracil + alpha-D-Ribose 1-phosphate (R01876, EC 2.4.2.2, 2.4.2.3). Catalysed by uridine phosphorylase: CO701_21610; purine/pyrimidine-nucleoside phosphorylase: CO701_16785.
  D-Ribulose 1-phosphate <=> Glycerone phosphate. D-Ribulose 1-phosphate <=> Glycerone phosphate + Glycolaldehyde (R12696, EC 4.1.2.17). Catalysed by L-fuculose-phosphate aldolase: fucA (CO701_03395).
  Xylitol <=> D-Xylulose. Xylitol + NAD+ <=> D-Xylulose + NADH + H+ (R01896, EC 1.1.1.14). Catalysed by L-iditol 2-dehydrogenase: CO701_11895.
  D-Xylulose <=> D-Xylulose 5-phosphate. ATP + D-Xylulose <=> ADP + D-Xylulose 5-phosphate (R01639, EC 2.7.1.17). Catalysed by xylulokinase: CO701_22980.
  5-Carboxy-2-pentenoyl-CoA <=> (3S)-3-Hydroxyadipyl-CoA. 5-Carboxy-2-pentenoyl-CoA + H2O <=> (3S)-3-Hydroxyadipyl-CoA (R06942, EC 4.2.1.17). Catalysed by 3-hydroxyacyl-CoA dehydrogenase / enoyl-CoA hydratase / 3-hydroxybutyryl-CoA epimerase: fadJ; 3-hydroxyacyl-CoA dehydrogenase / enoyl-CoA hydratase / 3-hydroxybutyryl-CoA epimerase / enoyl-CoA isomerase: fadB.
  (3S)-3-Hydroxyadipyl-CoA <=> 3-Oxoadipyl-CoA. (3S)-3-Hydroxyadipyl-CoA + NAD+ <=> 3-Oxoadipyl-CoA + NADH + H+ (R06941, EC 1.1.1.157, 1.1.1.35). Catalysed by 3-hydroxybutyryl-CoA dehydrogenase: CO701_10360; 3-hydroxyacyl-CoA dehydrogenase / enoyl-CoA hydratase / 3-hydroxybutyryl-CoA epimerase: fadJ; 3-hydroxyacyl-CoA dehydrogenase / enoyl-CoA hydratase / 3-hydroxybutyryl-CoA epimerase / enoyl-CoA isomerase: fadB.
  3-Oxoadipyl-CoA <=> Succinyl-CoA. Succinyl-CoA + Acetyl-CoA <=> CoA + 3-Oxoadipyl-CoA (R00829, EC 2.3.1.16). Catalysed by acetyl-CoA acyltransferase: fadI, fadA.
  Coproporphyrin III <=> Fe-coproporphyrin III. Fe-coproporphyrin III + 2 H+ <=> Coproporphyrin III + Fe2+ (R11329, EC 4.99.1.9). Catalysed by protoporphyrin/coproporphyrin ferrochelatase: CO701_16315.
  L-Leucine <=> 4-Methyl-2-oxopentanoate. L-Leucine + 2-Oxoglutarate <=> 4-Methyl-2-oxopentanoate + L-Glutamate (R01090, EC 2.6.1.42). Catalysed by branched-chain amino acid aminotransferase: CO701_21885.
  Oxaloacetate <=> L-Aspartate. L-Aspartate + 2-Oxoglutarate <=> Oxaloacetate + L-Glutamate (R00355, EC 2.6.1.1). Catalysed by aspartate aminotransferase: CO701_14215.
  Pyruvate <=> L-Alanine. L-Alanine + 2-Oxoglutarate <=> Pyruvate + L-Glutamate (R00258, EC 2.6.1.2). Catalysed by alanine-synthesizing transaminase: CO701_06465.
  N-Acetyl-L-citrulline <=> L-Citrulline. N-Acetyl-L-citrulline + H2O <=> Acetate + L-Citrulline (R09107, EC 3.5.1.16). Catalysed by acetylornithine deacetylase: CO701_20920.
  Anthraniloyl-CoA <=> 2-Methylquinolin-4-ol. Anthraniloyl-CoA + 2 Malonyl-CoA <=> 2-Methylquinolin-4-ol + 3 CO2 + 3 CoA (R12049, EC 2.3.1.-). Catalysed by acyl carrier protein: CO701_13365, CO701_23375, CO701_23380.
